1380768.3 (emmamglass/PATHGENN): Transport
Organism: Campylobacter jejuni subsp. jejuni 00-2538
46 reactions.
The model file names no subsystems; reactions are grouped by the subsystem or pathway that their identifiers have in BiGG, VMH, KEGG or MetaCyc, so a group may be only a fragment of its pathway.

1. calcium efflux  via ABC system, EC 3.6.3.-, 3.6.3.8, 7.2.2.h
   H2O [extracellular] + Ca2+ [extracellular] + ATP [cytosol] <-> Ca2+ [cytosol] + ADP [cytosol] + Phosphate [cytosol] + H+ [cytosol]

2. Riboflavin permease
   Riboflavin [extracellular] <-> Riboflavin [cytosol]

3. sulfate transport exchange via proton symport
   H+ [extracellular] + Sulfite [extracellular] <-> H+ [cytosol] + Sulfite [cytosol]

4. Mg2+-Importing Atpase, EC 3.6.3.2, 7.2.2.m
   Mg [extracellular] + H2O [extracellular] + ATP [cytosol] -> Mg [cytosol] + ADP [cytosol] + Phosphate [cytosol] + H+ [cytosol]

5. Thiamine Transport Via Abc System, EC 7.6.2.p
   Thiamin [extracellular] + H2O [extracellular] + ATP [cytosol] -> ADP [cytosol] + Phosphate [cytosol] + H+ [cytosol] + Thiamin [cytosol]

6. L-asparagine transport via ABC system (periplasm), EC 3.6.3.21
   L-Asparagine [extracellular] + H2O [extracellular] + ATP [cytosol] -> ADP [cytosol] + Phosphate [cytosol] + H+ [cytosol] + L-Asparagine [cytosol]

7. Light_rxn_1
   2 NADPH [cytosol] + O2 [cytosol] + 14 H+ [cytosol] -> 2 H2O [extracellular] + 2 NADP [cytosol] + 12 H+ [extracellular]

8. Oxaloacetate Decarboxylase (na pump)
   Oxaloacetate [extracellular] + 2 Na+ [extracellular] + H+ [extracellular] <-> 2 Na+ [cytosol] + CO2 [cytosol] + Pyruvate [cytosol]

9. Abc-Type Manganese Permease Complex, EC 3.6.3.35, 3.A.1.15.-, 7.2.2.c
   Mn2+ [extracellular] + H2O [extracellular] + ATP [cytosol] <-> Mn2+ [cytosol] + ADP [cytosol] + Phosphate [cytosol] + H+ [cytosol]

10. Nicotinamide Transport
   Nicotinamide [extracellular] <-> Nicotinamide [cytosol]

11. Cotransport of L-histidine and H+
   2 L-Histidine [extracellular] + 2 H+ [extracellular] <-> 2 H+ [cytosol] + 2 L-Histidine [cytosol]

12. Nitrogen exchange, diffusion
   N2 [extracellular] <-> N2 [cytosol]

13. Light_rxn_2
   3 Phosphate [extracellular] + 3 ADP [cytosol] + 14 H+ [extracellular] <-> 3 H2O [cytosol] + 3 ATP [cytosol] + 11 H+ [cytosol]

14. Nonpolar-Amino-Acid-Transporting Atpase, EC 3.6.3.22
   L-Proline [extracellular] + H2O [extracellular] + ATP [cytosol] -> ADP [cytosol] + Phosphate [cytosol] + H+ [cytosol] + L-Proline [cytosol]

15. ATP phosphohydrolase (polar-amino-acid-importing), EC 3.6.3.21
   H2O [extracellular] + ATP [cytosol] + L-Tyrosine [extracellular] -> ADP [cytosol] + Phosphate [cytosol] + H+ [cytosol] + L-Tyrosine [cytosol]

16. adenosine transport via diffusion (extracellular to periplasm)
   Adenosine [extracellular] <-> Adenosine [cytosol]

17. Pantothenate transport via diffusion (extracellular to periplasm)
   PAN [extracellular] <-> PAN [cytosol]

18. Fructose transport via PEP:Pyr PTS (f6p generating)
   D-Fructose [extracellular] + Phosphoenolpyruvate [cytosol] -> Pyruvate [cytosol] + D-fructose-6-phosphate [cytosol]

19. deoxyuridine transport via diffusion (extracellular to periplasm)
   Deoxyuridine [extracellular] <-> Deoxyuridine [cytosol]

20. JM_Cre_733
   Citrate [extracellular] + Oxaloacetate [extracellular] + H+ [extracellular] <-> Oxaloacetate [cytosol] + H+ [cytosol] + Citrate [cytosol]

21. Cotransport of L-methionine and H+
   2 L-Methionine [extracellular] + 2 H+ [extracellular] <-> 2 L-Methionine [cytosol] + 2 H+ [cytosol]

22. Tetrathionate Reductase
   methymenaquinol 7 [extracellular] + Tetrathionate [extracellular] <-> methylmenaquinone 7 [cytosol] + 2 H2S2O3 [cytosol]

23. Sulfite Reductase (methylmenaquinone)
   Sulfite [extracellular] + 3 methymenaquinol 7 [extracellular] <-> 3 H2O [cytosol] + H2S [cytosol] + 3 methylmenaquinone 7 [cytosol]

24. guanosine transport via diffusion (extracellular to periplasm)
   Guanosine [extracellular] <-> Guanosine [cytosol]

25. Nonpolar-Amino-Acid-Transporting Atpase, EC 3.6.3.22
   L-Tryptophan [extracellular] + H2O [extracellular] + ATP [cytosol] -> ADP [cytosol] + Phosphate [cytosol] + L-Tryptophan [cytosol] + H+ [cytosol]

26. Cotransport of L-phenylalanine and H+
   2 L-Phenylalanine [extracellular] + 2 H+ [extracellular] <-> 2 L-Phenylalanine [cytosol] + 2 H+ [cytosol]

27. Cotransport of L-alanine and H+
   2 L-Alanine [extracellular] + 2 H+ [extracellular] <-> 2 L-Alanine [cytosol] + 2 H+ [cytosol]

28. Rxnbwi-115367.Ce
   Co2+ [extracellular] + H2O [extracellular] + ATP [cytosol] <-> ADP [cytosol] + Phosphate [cytosol] + H+ [cytosol] + Co2+ [cytosol]

29. Trans-Rxnavi-26458.Ce.Brachyexp.Deoxyadenosine_Deoxyadenosine
   Deoxyadenosine [extracellular] <-> Deoxyadenosine [cytosol]

30. Cotransport of L-leucine and H+
   2 H+ [extracellular] + 2 L-Leucine [extracellular] <-> 2 H+ [cytosol] + 2 L-Leucine [cytosol]

31. Folate Transport (Plastidial Membrane)
   Folate [extracellular] <-> Folate [cytosol]

32. TRANS-RXN-227.cm
   Citrulline [extracellular] <-> Citrulline [cytosol]

33. phosphate transport via ABC system (uptake, periplasm), EC 3.6.3.27, 3.A.1.7.-, 7.3.2.1
   H2O [extracellular] + ATP [cytosol] + Phosphate [extracellular] -> ADP [cytosol] + 2 Phosphate [cytosol] + H+ [cytosol]

34. Cotransport of L-cysteine and H+
   2 H+ [extracellular] + 2 L-Cysteine [extracellular] <-> 2 H+ [cytosol] + 2 L-Cysteine [cytosol]

35. Biotin ABC transporter
   BIOT [extracellular] + H2O [extracellular] + ATP [cytosol] -> ADP [cytosol] + Phosphate [cytosol] + H+ [cytosol] + BIOT [cytosol]

36. TRANS-RXN0-205.cp
   Pyridoxol [extracellular] <-> Pyridoxol [cytosol]

37. Nonpolar-Amino-Acid-Transporting Atpase, EC 3.6.3.22
   L-Valine [extracellular] + H2O [extracellular] + ATP [cytosol] -> ADP [cytosol] + Phosphate [cytosol] + H+ [cytosol] + L-Valine [cytosol]

38. Chloride/Proton Antiport
   2 Cl- [extracellular] + H+ [extracellular] <-> H+ [cytosol] + 2 Cl- [cytosol]

39. aspartate-glutamate peroxisomal shuttle
   L-Glutamate [extracellular] + L-Aspartate [extracellular] <-> L-Glutamate [cytosol] + L-Aspartate [cytosol]

40. Nonpolar-Amino-Acid-Transporting Atpase, EC 3.6.3.22
   L-Isoleucine [extracellular] + H2O [extracellular] + ATP [cytosol] -> ADP [cytosol] + Phosphate [cytosol] + H+ [cytosol] + L-Isoleucine [cytosol]

41. D-glucose transport via PEP:Pyr PTS (periplasm)
   D-Glucose [extracellular] + Phosphoenolpyruvate [cytosol] -> Pyruvate [cytosol] + D-glucose-6-phosphate [cytosol]

42. Trans-Rxnbwi-115637.Ce.Maizeexp.Thr_Thr
   H+ [extracellular] + L-Threonine [extracellular] <-> H+ [cytosol] + L-Threonine [cytosol]

43. Cotransport of L-glycine and H+
   2 Glycine [extracellular] + 2 H+ [extracellular] <-> 2 Glycine [cytosol] + 2 H+ [cytosol]

44. Cotransport of L-serine and H+
   2 L-Serine [extracellular] + 2 H+ [extracellular] <-> 2 L-Serine [cytosol] + 2 H+ [cytosol]

45. L-Lysine Transport Out Via Proton Antiport Reversible
   L-Lysine [extracellular] + H+ [extracellular] <-> L-Lysine [cytosol] + H+ [cytosol]

46. sodium independent glutamine/arginine exchange
   L-Arginine [extracellular] + L-Glutamine [extracellular] <-> L-Arginine [cytosol] + L-Glutamine [cytosol]